# Metabolic pathways - Flaviramulus sp. BrNp1-15 (part 6 of 6)
KEGG pathway sabu01100
Organism: Flaviramulus sp. BrNp1-15 (Prokaryotes > Bacteria > Bacteroidota > Flaviramulus)
Derived from the reference map by orthology, which does not show that the pathway is active here.

## Further reactions
- D-Gluconic acid <=> 6-Phospho-D-gluconate. ATP + D-Gluconic acid <=> ADP + 6-Phospho-D-gluconate (R01737, EC 2.7.1.12). Catalysed by gluconokinase: MBM09_06020.
- Thymidine <=> dTMP. ATP + Thymidine <=> ADP + dTMP (R01567, EC 2.7.1.21). Catalysed by thymidine kinase: MBM09_01425.
- dTTP <=> dTMP. dTTP + H2O <=> dTMP + Diphosphate (R11323, EC 3.6.1.-). Catalysed by nucleoside triphosphate pyrophosphatase: MBM09_06985.
- Thymidine <=> dTMP. dTMP + H2O <=> Thymidine + Orthophosphate (R01569, EC 3.1.3.5). Catalysed by 5'-nucleotidase: MBM09_06475; 5'/3'-nucleotidase: surE.
- 3-Hydroxypimeloyl-CoA <=> 3-Oxopimeloyl-CoA. 3-Hydroxypimeloyl-CoA + NAD+ <=> 3-Oxopimeloyl-CoA + NADH + H+ (R05305, EC 1.1.1.35). Catalysed by 3-hydroxyacyl-CoA dehydrogenase: MBM09_13355.
- 3-Oxopimeloyl-CoA <=> Glutaryl-CoA. 3-Oxopimeloyl-CoA + CoA <=> Glutaryl-CoA + Acetyl-CoA (R05586, EC 2.3.1.16). Catalysed by acetyl-CoA acyltransferase: MBM09_13360.
- Biotin <=> Biotinyl-5'-AMP. ATP + Biotin <=> Diphosphate + Biotinyl-5'-AMP (R01074, EC 6.3.4.15). Catalysed by BirA family transcriptional regulator, biotin operon repressor / biotin---[acetyl-CoA-carboxylase] ligase: MBM09_13550.
- Biotinyl-5'-AMP <=> Holo-[carboxylase]. Biotinyl-5'-AMP + Apo-[carboxylase] <=> AMP + Holo-[carboxylase] (R05145, EC 6.3.4.15). Catalysed by BirA family transcriptional regulator, biotin operon repressor / biotin---[acetyl-CoA-carboxylase] ligase: MBM09_13550.
- HCO3- <=> CO2. HCO3- + H+ <=> CO2 + H2O (R10092, EC 4.2.1.1). Catalysed by carbonic anhydrase: MBM09_01090.
- ADP-glucose <=> alpha-Maltose 1-phosphate. ADP-glucose + D-Glucose 1-phosphate <=> ADP + alpha-Maltose 1-phosphate (R11530, EC 2.4.1.342). Catalysed by alpha-maltose-1-phosphate synthase: glgA (MBM09_01610).
- alpha-Maltose 1-phosphate <=> Amylose. alpha-Maltose 1-phosphate + Amylose(n) <=> Orthophosphate + Amylose(n+2) (R09994, EC 2.4.99.16). Catalysed by starch synthase (maltosyl-transferring): MBM09_01620.
- Starch <=> alpha-D-Glucose. Starch + H2O <=> D-Glucose + Starch (R01790, EC 3.2.1.3). Catalysed by glucan 1,4-alpha-glucosidase: MBM09_14210, MBM09_14915.
- Maltose <=> D-Glucose. Maltose + H2O <=> 2 D-Glucose (R00028, EC 3.2.1.20). Catalysed by alpha-glucosidase: MBM09_01635, MBM09_08915.
- Maltose <=> D-Glucose. Maltose + Orthophosphate <=> D-Glucose + beta-D-Glucose 1-phosphate (R01555, EC 2.4.1.8). Catalysed by maltose phosphorylase: MBM09_14920.
- Tetrahydrobiopterin <=> 4a-Hydroxytetrahydrobiopterin. L-Phenylalanine + Tetrahydrobiopterin + Oxygen <=> L-Tyrosine + 4a-Hydroxytetrahydrobiopterin (R07211, EC 1.14.16.1). Catalysed by phenylalanine-4-hydroxylase: MBM09_14810.
- 4a-Hydroxytetrahydrobiopterin <=> Dihydrobiopterin. 4a-Hydroxytetrahydrobiopterin <=> Dihydrobiopterin + H2O (R04734, EC 4.2.1.96). Catalysed by 4a-hydroxytetrahydrobiopterin dehydratase: MBM09_09400.
- Tetrahydrobiopterin <=> 7,8-Dihydrobiopterin. Tetrahydrobiopterin + NADP+ <=> 7,8-Dihydrobiopterin + NADPH + H+ (R11765, EC 1.5.1.3). Catalysed by dihydrofolate reductase: MBM09_15735.
- O-Acetyl-L-serine <=> S-Sulfo-L-cysteine. O-Acetyl-L-serine + Thiosulfate <=> S-Sulfo-L-cysteine + Acetate (R03132, EC 2.5.1.144). Catalysed by S-sulfo-L-cysteine synthase (O-acetyl-L-serine-dependent): cysM (MBM09_15375).
- Naringenin <=> Naringenin 7-O-beta-D-glucoside. Naringenin 7-O-beta-D-glucoside + H2O <=> Naringenin + beta-D-Glucose (R13081, EC 3.2.1.21). Catalysed by beta-glucosidase: MBM09_06855, bglX, MBM09_08550, MBM09_08920; beta-glucosidase: MBM09_07830.
- (S)-4-Hydroxymandelonitrile <=> Dhurrin. Dhurrin + H2O <=> (S)-4-Hydroxymandelonitrile + beta-D-Glucose (R10035, EC 3.2.1.21). Catalysed by beta-glucosidase: MBM09_06855, bglX, MBM09_08550, MBM09_08920; beta-glucosidase: MBM09_07830.
- N-Acylsphingosine <=> Glucosylceramide. Glucosylceramide + H2O <=> D-Glucose + N-Acylsphingosine (R01498, EC 3.2.1.45). Catalysed by glucosylceramidase: MBM09_08780, MBM09_08785, MBM09_11010.
- L-Ribulose 5-phosphate <=> L-Ribulose. ATP + L-Ribulose <=> ADP + L-Ribulose 5-phosphate (R02439, EC 2.7.1.16). Catalysed by L-ribulokinase: MBM09_08855.
- Molybdoenzyme molybdenum cofactor <=> Guanylyl molybdenum cofactor. Molybdoenzyme molybdenum cofactor + GTP <=> Guanylyl molybdenum cofactor + Diphosphate (R11581, EC 2.7.7.77). Catalysed by molybdenum cofactor guanylyltransferase: MBM09_11250.
- 5-Oxoproline <=> L-Glutamate. ATP + 5-Oxoproline + 2 H2O <=> ADP + Orthophosphate + L-Glutamate (R00251, EC 3.5.2.9). Catalysed by 5-oxoprolinase (ATP-hydrolysing) subunit A: pxpA (MBM09_11145).
- Propanoate <=> Propanoyl-CoA. ATP + Propanoate + CoA <=> AMP + Diphosphate + Propanoyl-CoA (R00925, EC 6.2.1.1, 6.2.1.17). Catalysed by acetyl-CoA synthetase: acs; propionyl-CoA synthetase: MBM09_07230.
- Propanoate <=> Propanoyl phosphate. ATP + Propanoate <=> ADP + Propanoyl phosphate (R01353, EC 2.7.2.1). Catalysed by acetate kinase: MBM09_15340.
- D-Tagatose 6-phosphate <=> D-Tagatose 1,6-bisphosphate. D-Tagatose 6-phosphate + ATP <=> D-Tagatose 1,6-bisphosphate + ADP (R03236, EC 2.7.1.11). Catalysed by 6-phosphofructokinase 1: pfkA; 6-phosphofructokinase 2: MBM09_09660.
- D-Tagatose 6-phosphate <=> D-Tagatose 1,6-bisphosphate. CTP + D-Tagatose 6-phosphate <=> CDP + D-Tagatose 1,6-bisphosphate (R03237, EC 2.7.1.11). Catalysed by 6-phosphofructokinase 1: pfkA; 6-phosphofructokinase 2: MBM09_09660.
- D-Tagatose 6-phosphate <=> D-Tagatose 1,6-bisphosphate. UTP + D-Tagatose 6-phosphate <=> UDP + D-Tagatose 1,6-bisphosphate (R03238, EC 2.7.1.11). Catalysed by 6-phosphofructokinase 1: pfkA; 6-phosphofructokinase 2: MBM09_09660.
- D-Tagatose 6-phosphate <=> D-Tagatose 1,6-bisphosphate. ITP + D-Tagatose 6-phosphate <=> IDP + D-Tagatose 1,6-bisphosphate (R03239, EC 2.7.1.11). Catalysed by 6-phosphofructokinase 1: pfkA; 6-phosphofructokinase 2: MBM09_09660.
- 4-Aminobutyraldehyde <=> 4-Aminobutanoate. 4-Aminobutyraldehyde + NADP+ + H2O <=> 4-Aminobutanoate + NADPH + H+ (R01986, EC 1.2.1.3). Catalysed by aldehyde dehydrogenase (NAD+): MBM09_08535.
- 4-Aminobutyraldehyde <=> 4-Aminobutanoate. 4-Aminobutyraldehyde + NAD+ + H2O <=> 4-Aminobutanoate + NADH + H+ (R02549, EC 1.2.1.3). Catalysed by aldehyde dehydrogenase (NAD+): MBM09_08535.
- Putrescine <=> N-Acetylputrescine. Acetyl-CoA + Putrescine <=> CoA + N-Acetylputrescine (R01154, EC 2.3.1.57). Catalysed by diamine N-acetyltransferase: MBM09_06390.
- N1-(3-Aminopropyl)agmatine <=> Spermidine. N1-(3-Aminopropyl)agmatine + H2O <=> Spermidine + Urea (R10347, EC 3.5.3.24). Catalysed by N1-aminopropylagmatine ureohydrolase: speB.
- L-Glutamate 5-semialdehyde <=> L-Glutamate. L-Glutamate 5-semialdehyde + NAD+ + H2O <=> L-Glutamate + NADH + H+ (R00245, EC 1.2.1.88). Catalysed by 1-pyrroline-5-carboxylate dehydrogenase: pruA.
- 3'-Phosphoadenylyl sulfate <=> Adenylyl sulfate. 3'-Phosphoadenylyl sulfate + H2O <=> Adenylyl sulfate + Orthophosphate (R00508, EC 3.1.3.7). Catalysed by bifunctional oligoribonuclease and PAP phosphatase NrnA: MBM09_04780.
- D-Galactose <=> D-Tagatose (R13545, EC 5.3.1.4). Catalysed by L-arabinose isomerase: araA.
- Arabinan <=> L-Arabinose. Arabinan + H2O <=> Arabinan + L-Arabinose (R01762, EC 3.2.1.55). Catalysed by alpha-L-arabinofuranosidase: MBM09_06950, MBM09_08810.
- Lactose <=> alpha-D-Glucose + D-Galactose. Lactose + H2O <=> alpha-D-Glucose + D-Galactose (R01678, EC 3.2.1.23). Catalysed by beta-galactosidase: MBM09_05100, MBM09_06960, MBM09_12495.
- Raffinose <=> Sucrose. Raffinose + H2O <=> D-Galactose + Sucrose (R01103, EC 3.2.1.22). Catalysed by alpha-galactosidase: MBM09_07760.
- Melibiose <=> D-Glucose. Melibiose + H2O <=> D-Galactose + D-Glucose (R01101, EC 3.2.1.22). Catalysed by alpha-galactosidase: MBM09_07760.
- D-Gal alpha 1->6D-Gal alpha 1->6D-Glucose <=> D-Galactose. D-Gal alpha 1->6D-Gal alpha 1->6D-Glucose + H2O <=> D-Galactose + Melibiose (R05549, EC 3.2.1.22). Catalysed by alpha-galactosidase: MBM09_07760.
- Raffinose <=> Stachyose. Stachyose + H2O <=> Raffinose + D-Galactose (R03634, EC 3.2.1.22). Catalysed by alpha-galactosidase: MBM09_07760.
- sn-Glycerol 3-phosphate <=> Glycerone phosphate. sn-Glycerol 3-phosphate + NAD+ <=> Glycerone phosphate + NADH + H+ (R00842, EC 1.1.1.94). Catalysed by glycerol-3-phosphate dehydrogenase (NAD(P)+): MBM09_01055.
- sn-Glycerol 3-phosphate <=> Glycerone phosphate. sn-Glycerol 3-phosphate + NADP+ <=> Glycerone phosphate + NADPH + H+ (R00844, EC 1.1.1.94). Catalysed by glycerol-3-phosphate dehydrogenase (NAD(P)+): MBM09_01055.
- 1,2-Diacyl-sn-glycerol <=> Phosphatidate. ATP + 1,2-Diacyl-sn-glycerol <=> ADP + Phosphatidate (R02240, EC 2.7.1.107). Catalysed by diacylglycerol kinase (ATP): MBM09_08445.
- N-Acetyl-D-glucosamine 6-phosphate <=> N-Acetylmuramic acid 6-phosphate. (R)-Lactate + N-Acetyl-D-glucosamine 6-phosphate <=> N-Acetylmuramic acid 6-phosphate + H2O (R08555, EC 4.2.1.126). Catalysed by N-acetylmuramic acid 6-phosphate etherase: murQ (MBM09_12090).
- 1-Aminocyclopropane-1-carboxylate <=> 2-Oxobutanoate. 1-Aminocyclopropane-1-carboxylate + H2O <=> 2-Oxobutanoate + Ammonia (R00997, EC 3.5.99.7). Catalysed by 1-aminocyclopropane-1-carboxylate deaminase: MBM09_14790.
- Lactosylceramide <=> Globotriaosylceramide. H2O + Globotriaosylceramide <=> D-Galactose + Lactosylceramide (R05961, EC 3.2.1.22). Catalysed by alpha-galactosidase: MBM09_07760.
- Globotriaosylceramide <=> Globoside. H2O + Globoside <=> N-Acetyl-D-galactosamine + Globotriaosylceramide (R05963, EC 3.2.1.52). Catalysed by hexosaminidase: MBM09_13010.
- GM3 <=> GM2. GM2 + H2O <=> GM3 + N-Acetyl-D-galactosamine (R06004, EC 3.2.1.52). Catalysed by hexosaminidase: MBM09_13010.
- 5-Dehydro-4-deoxy-D-glucuronate <=> (4S)-4,6-Dihydroxy-2,5-dioxohexanoate (R04383, EC 5.3.1.17). Catalysed by 4-deoxy-L-threo-5-hexosulose-uronate ketol-isomerase: kduI (MBM09_14170).
- 4-Deoxy-L-threo-hex-4-enopyranuronate <=> 5-Dehydro-4-deoxy-D-glucuronate (R13196, EC 4.2.99.25). Catalysed by unsaturated pyranuronate lyase: MBM09_05605.
- CDP-diacylglycerol <=> Phosphatidylglycerophosphate. CDP-diacylglycerol + sn-Glycerol 3-phosphate <=> CMP + Phosphatidylglycerophosphate (R01801, EC 2.7.8.5). Catalysed by CDP-diacylglycerol---glycerol-3-phosphate 3-phosphatidyltransferase: MBM09_08020.
- Cardiolipin <=> Phosphatidylglycerol. 2 Phosphatidylglycerol <=> Cardiolipin + Glycerol (R07390, EC 2.7.8.-). Catalysed by cardiolipin synthase A/B: cls (MBM09_13210).
- D-Glucose 6-phosphate <=> D-Fructose 6-phosphate (R00771, EC 5.3.1.9). Catalysed by glucose-6-phosphate isomerase: pgi.
- Lactosylceramide <=> Glucosylceramide. Lactosylceramide + H2O <=> Glucosylceramide + D-Galactose (R03355, EC 3.2.1.23). Catalysed by beta-galactosidase: MBM09_05100, MBM09_06960, MBM09_12495.
- Lactosylceramide sulfate <=> Gangliotriaosylceramide-II3 sulfate. Gangliotriaosylceramide-II3 sulfate + H2O <=> Lactosylceramide sulfate + N-Acetyl-D-galactosamine (R12963, EC 3.2.1.52). Catalysed by hexosaminidase: MBM09_13010.
- Glutathione <=> Cys-Gly. Glutathione + H2O <=> Cys-Gly + L-Glutamate (R00494, EC 3.4.19.13). Catalysed by gamma-glutamyltranspeptidase / glutathione hydrolase: ggt (MBM09_09155).
- Cys-Gly <=> Glycine + L-Cysteine. Cys-Gly + H2O <=> L-Cysteine + Glycine (R00899, EC 3.4.11.2, 3.4.13.-). Catalysed by aminopeptidase N: MBM09_10675; dipeptidase D: MBM09_13065.
- Glutathione <=> (5-L-Glutamyl)-L-amino acid. Glutathione + L-Amino acid <=> Cys-Gly + (5-L-Glutamyl)-L-amino acid (R01262, EC 2.3.2.2). Catalysed by gamma-glutamyltranspeptidase / glutathione hydrolase: ggt.
- R-S-Glutathione <=> R-S-Cysteinylglycine. R-S-Glutathione + H2O <=> R-S-Cysteinylglycine + L-Glutamate (R03916, EC 2.3.2.2). Catalysed by gamma-glutamyltranspeptidase / glutathione hydrolase: ggt.
- R-S-Cysteinylglycine <=> S-Substituted L-cysteine. R-S-Cysteinylglycine + H2O <=> S-Substituted L-cysteine + Glycine (R04951, EC 3.4.11.2, 3.4.13.-). Catalysed by aminopeptidase N: MBM09_10675; dipeptidase D: MBM09_13065.
- Glutathione disulfide <=> Glutathione. Hydrogen peroxide + 2 Glutathione <=> Glutathione disulfide + 2 H2O (R00274, EC 1.11.1.9). Catalysed by glutathione peroxidase: MBM09_11895.
- L-Fucono-1,5-lactone <=> L-Fuconate. L-Fucono-1,5-lactone + H2O <=> L-Fuconate (R10689, EC 3.1.1.120). Catalysed by L-fucono-1,5-lactonase: MBM09_08955.
- Nitroalkane <=> Nitrite. Ethylnitronate + Oxygen + Reduced FMN <=> Acetaldehyde + Nitrite + FMN + H2O (R00025, EC 1.13.12.16). Catalysed by nitronate monooxygenase: MBM09_08585.
- 4-Hydroxy-2-oxoglutarate <=> Glyoxylate. 4-Hydroxy-2-oxoglutarate <=> Pyruvate + Glyoxylate (R00470, EC 4.1.3.42). Catalysed by 2-dehydro-3-deoxyphosphogluconate aldolase / (4S)-4-hydroxy-2-oxoglutarate aldolase: MBM09_14150.
- L-Asparagine <=> L-Aspartate. L-Asparagine + H2O <=> L-Aspartate + Ammonia (R00485, EC 3.5.1.1). Catalysed by L-asparaginase: MBM09_00465; L-asparaginase / beta-aspartyl-peptidase: MBM09_01180.
- ITP <=> IMP. ITP + H2O <=> IMP + Diphosphate (R00720, EC 3.6.1.66). Catalysed by XTP/dITP diphosphohydrolase: MBM09_06715.
- ITP <=> IDP. ATP + IDP <=> ADP + ITP (R00722, EC 2.7.4.6). Catalysed by nucleoside-diphosphate kinase: MBM09_04785.
- Dolichyl phosphate D-mannose <=> GDP-mannose + Dolichyl phosphate. GDP-mannose + Dolichyl phosphate <=> GDP + Dolichyl phosphate D-mannose (R01009, EC 2.4.1.83). Catalysed by dolichol-phosphate mannosyltransferase: MBM09_03450.
- O-Acetyl-L-homoserine <=> L-Homocysteine. O-Acetyl-L-homoserine + Hydrogen sulfide <=> L-Homocysteine + Acetate (R01287, EC 2.5.1.49). Catalysed by O-acetylhomoserine (thiol)-lyase: MBM09_15445.
- 2-Oxosuccinamate <=> Oxaloacetate. 2-Oxosuccinamate + H2O <=> Oxaloacetate + Ammonia (R00348, EC 3.5.1.3). Catalysed by omega-amidase: MBM09_03395.
- Acyl-[acyl-carrier protein] <=> trans-2,3-Dehydroacyl-[acyl-carrier protein]. Acyl-[acyl-carrier protein] + NADP+ <=> trans-2,3-Dehydroacyl-[acyl-carrier protein] + NADPH + H+ (R01404, EC 1.3.1.10). Catalysed by enoyl-[acyl-carrier protein] reductase I: MBM09_06520.
- 1,4-beta-D-Xylan <=> D-Xylose. D-Xylose + 1,4-beta-D-Xylan <=> 1,4-beta-D-Xylan + H2O (R01433, EC 3.2.1.37). Catalysed by xylan 1,4-beta-xylosidase: MBM09_06870, MBM09_08835.
- 2-Dehydro-3-deoxy-D-xylonate <=> 2,5-Dioxopentanoate. 2-Dehydro-3-deoxy-D-xylonate <=> 2,5-Dioxopentanoate + H2O (R09186, EC 4.2.1.141). Catalysed by 2-dehydro-3-deoxy-D-arabinonate dehydratase: MBM09_06890.
- D-Xylose <=> D-Xylulose (R01432, EC 5.3.1.5). Catalysed by xylose isomerase: xylA.
- Cob(I)alamin <=> Cobamide coenzyme. ATP + Cob(I)alamin <=> Triphosphate + Cobamide coenzyme (R01492, EC 2.5.1.17). Catalysed by cob(I)alamin adenosyltransferase: MBM09_06040.
- Deoxycytidine <=> dCMP. dCMP + H2O <=> Deoxycytidine + Orthophosphate (R01664, EC 3.1.3.5). Catalysed by 5'-nucleotidase: MBM09_06475; 5'/3'-nucleotidase: surE.
- Deoxycytidine <=> dCMP. ATP + Deoxycytidine <=> ADP + dCMP (R01666, EC 2.7.1.74). Catalysed by deoxyadenosine/deoxycytidine kinase: MBM09_15485.
- Pyridoxal <=> Pyridoxamine. Pyridoxamine + H2O + Oxygen <=> Pyridoxal + Ammonia + Hydrogen peroxide (R01710, EC 1.4.3.5). Catalysed by pyridoxamine 5'-phosphate oxidase: pdxH.
- Pyridoxal <=> Pyridoxine. Pyridoxine + Oxygen <=> Pyridoxal + Hydrogen peroxide (R01711, EC 1.4.3.5). Catalysed by pyridoxamine 5'-phosphate oxidase: pdxH.
- (R)-S-Lactoylglutathione <=> (R)-Lactate. (R)-S-Lactoylglutathione + H2O <=> Glutathione + (R)-Lactate (R01736, EC 3.1.2.6). Catalysed by hydroxyacylglutathione hydrolase: MBM09_07870, MBM09_08185.
- O-Acetyl-L-homoserine <=> L-Homocysteine. O-Acetyl-L-homoserine + Thiosulfate + Thioredoxin + H+ <=> L-Homocysteine + Sulfite + Thioredoxin disulfide + Acetate (R02026). Catalysed by O-acetylhomoserine (thiol)-lyase: MBM09_15445.
- Imidazole-4-acetaldehyde <=> Imidazole-4-acetate. Imidazole-4-acetaldehyde + NAD+ + H2O <=> Imidazole-4-acetate + NADH + H+ (R04065, EC 1.2.1.3). Catalysed by aldehyde dehydrogenase (NAD+): MBM09_08535.
- Nicotinamide-beta-riboside <=> Nicotinamide. Nicotinamide-beta-riboside + Orthophosphate <=> Nicotinamide + alpha-D-Ribose 1-phosphate (R02294, EC 2.4.2.1). Catalysed by purine-nucleoside phosphorylase: MBM09_03970; purine-nucleoside phosphorylase: deoD.
- Nicotinamide-beta-riboside <=> Nicotinamide D-ribonucleotide. Nicotinamide D-ribonucleotide + H2O <=> Nicotinamide-beta-riboside + Orthophosphate (R02323, EC 3.1.3.5). Catalysed by 5'-nucleotidase: MBM09_06475; 5'/3'-nucleotidase: surE.
- Nicotinamide D-ribonucleotide <=> NAD+. ATP + Nicotinamide D-ribonucleotide <=> Diphosphate + NAD+ (R00137, EC 2.7.7.18). Catalysed by nicotinate-nucleotide adenylyltransferase: MBM09_01040.
- Deoxycytidine <=> Deoxyuridine. Deoxycytidine + H2O <=> Deoxyuridine + Ammonia (R02485, EC 3.5.4.5). Catalysed by cytidine deaminase: cdd.
- Deoxyuridine <=> dUMP. ATP + Deoxyuridine <=> ADP + dUMP (R02099, EC 2.7.1.21). Catalysed by thymidine kinase: MBM09_01425.
- Deoxyuridine <=> dUMP. dUMP + H2O <=> Deoxyuridine + Orthophosphate (R02102, EC 3.1.3.5). Catalysed by 5'-nucleotidase: MBM09_06475; 5'/3'-nucleotidase: surE.
- Deoxyuridine <=> Uracil. Deoxyuridine + Orthophosphate <=> Uracil + 2-Deoxy-D-ribose 1-phosphate (R02484, EC 2.4.2.3, 2.4.2.1). Catalysed by uridine phosphorylase: MBM09_09485; purine-nucleoside phosphorylase: MBM09_03970; purine-nucleoside phosphorylase: deoD.
- beta-D-Fructose 6-phosphate <=> alpha-D-Glucose 6-phosphate. alpha-D-Glucose 6-phosphate <=> beta-D-Fructose 6-phosphate (R02740, EC 5.3.1.9). Catalysed by glucose-6-phosphate isomerase: pgi.
- 2-Deoxy-D-ribose 5-phosphate <=> D-Glyceraldehyde 3-phosphate. 2-Deoxy-D-ribose 5-phosphate <=> D-Glyceraldehyde 3-phosphate + Acetaldehyde (R01066, EC 4.1.2.4). Catalysed by deoxyribose-phosphate aldolase: deoC (MBM09_11120), deoC (MBM09_11125).
- 3-Oxoacyl-[acyl-carrier protein] <=> (3R)-3-Hydroxyacyl-[acyl-carrier protein]. (3R)-3-Hydroxyacyl-[acyl-carrier protein] + NADP+ <=> 3-Oxoacyl-[acyl-carrier protein] + NADPH + H+ (R02767, EC 1.1.1.100). Catalysed by 3-oxoacyl-[acyl-carrier protein] reductase: MBM09_05725, fabG.
- (3R)-3-Hydroxyacyl-[acyl-carrier protein] <=> trans-2,3-Dehydroacyl-[acyl-carrier protein]. (3R)-3-Hydroxyacyl-[acyl-carrier protein] <=> trans-2,3-Dehydroacyl-[acyl-carrier protein] + H2O (R10208, EC 4.2.1.59). Catalysed by UDP-3-O-[3-hydroxymyristoyl] N-acetylglucosamine deacetylase / 3-hydroxyacyl-[acyl-carrier-protein] dehydratase: MBM09_09990.
- UDP-N-acetylmuramoyl-L-alanine <=> UDP-N-acetylmuramoyl-L-alanyl-D-glutamate. ATP + UDP-N-acetylmuramoyl-L-alanine + D-Glutamate <=> ADP + Orthophosphate + UDP-N-acetylmuramoyl-L-alanyl-D-glutamate (R02783, EC 6.3.2.9). Catalysed by UDP-N-acetylmuramoylalanine--D-glutamate ligase: murD (MBM09_05230).
- UDP-N-acetylmuramoyl-L-alanyl-gamma-D-glutamyl-L-lysine <=> UDPMurNAc(oyl-L-Ala-D-gamma-Glu-L-Lys-D-Ala-D-Ala). ATP + UDP-N-acetylmuramoyl-L-alanyl-gamma-D-glutamyl-L-lysine + D-Alanyl-D-alanine <=> ADP + Orthophosphate + UDPMurNAc(oyl-L-Ala-D-gamma-Glu-L-Lys-D-Ala-D-Ala) (R04573, EC 6.3.2.10). Catalysed by UDP-N-acetylmuramoyl-tripeptide--D-alanyl-D-alanine ligase: murF.
- UDPMurNAc(oyl-L-Ala-D-gamma-Glu-L-Lys-D-Ala-D-Ala) <=> MurAc(oyl-L-Ala-D-gamma-Glu-L-Lys-D-Ala-D-Ala)-diphospho-undecaprenol. UDPMurNAc(oyl-L-Ala-D-gamma-Glu-L-Lys-D-Ala-D-Ala) + di-trans,poly-cis-Undecaprenyl phosphate <=> UMP + MurAc(oyl-L-Ala-D-gamma-Glu-L-Lys-D-Ala-D-Ala)-diphospho-undecaprenol (R05629, EC 2.7.8.13). Catalysed by phospho-N-acetylmuramoyl-pentapeptide-transferase: mraY.
- MurAc(oyl-L-Ala-D-gamma-Glu-L-Lys-D-Ala-D-Ala)-diphospho-undecaprenol <=> Undecaprenyl-diphospho-N-acetylmuramoyl-(N-acetylglucosamine)-L-alanyl-gamma-D-glutamyl-L-lysyl-D-alanyl-D-alanine. MurAc(oyl-L-Ala-D-gamma-Glu-L-Lys-D-Ala-D-Ala)-diphospho-undecaprenol + UDP-N-acetyl-alpha-D-glucosamine <=> Undecaprenyl-diphospho-N-acetylmuramoyl-(N-acetylglucosamine)-L-alanyl-gamma-D-glutamyl-L-lysyl-D-alanyl-D-alanine + UDP (R05662, EC 2.4.1.227). Catalysed by UDP-N-acetylglucosamine--N-acetylmuramyl-(pentapeptide) pyrophosphoryl-undecaprenol N-acetylglucosamine transferase: murG.
- XTP <=> Xanthosine 5'-phosphate. XTP + H2O <=> Xanthosine 5'-phosphate + Diphosphate (R02720, EC 3.6.1.66). Catalysed by XTP/dITP diphosphohydrolase: MBM09_06715.
- Pantetheine <=> Pantetheine 4'-phosphate. ATP + Pantetheine <=> ADP + Pantetheine 4'-phosphate (R02971, EC 2.7.1.33). Catalysed by type III pantothenate kinase: MBM09_14635.
- UDP-N-acetylmuramoyl-L-alanine <=> UDP-N-acetylmuramate. ATP + UDP-N-acetylmuramate + L-Alanine <=> ADP + Orthophosphate + UDP-N-acetylmuramoyl-L-alanine (R03193, EC 6.3.2.8). Catalysed by UDP-N-acetylmuramate--alanine ligase: murC (MBM09_05250).
- 4-Trimethylammoniobutanal <=> 4-Trimethylammoniobutanoate. 4-Trimethylammoniobutanal + NAD+ + H2O <=> 4-Trimethylammoniobutanoate + NADH + H+ (R03283, EC 1.2.1.3). Catalysed by aldehyde dehydrogenase (NAD+): MBM09_08535.
- 3-Carboxy-cis,cis-muconate <=> 3,4-Dihydroxybenzoate. 3,4-Dihydroxybenzoate + Oxygen <=> 3-Carboxy-cis,cis-muconate (R01631, EC 1.13.11.3). Catalysed by protocatechuate 3,4-dioxygenase, beta subunit: MBM09_09600.
- 3'-AMP <=> Adenosine. 3'-AMP + H2O <=> Adenosine + Orthophosphate (R01562, EC 3.1.3.6). Catalysed by 5'/3'-nucleotidase: surE.
- 3'-UMP <=> Uridine. 3'-UMP + H2O <=> Uridine + Orthophosphate (R01877, EC 3.1.3.6). Catalysed by 5'/3'-nucleotidase: surE.
- Carbamate <=> Carbamoyl phosphate. ATP + Carbamate <=> ADP + Carbamoyl phosphate (R01395, EC 6.3.5.5). Catalysed by carbamoyl-phosphate synthase large subunit: MBM09_10180, carB; carbamoyl-phosphate synthase small subunit: carA.
- D-Allose 6-phosphate <=> D-Allulose 6-phosphate (R09030, EC 5.3.1.6). Catalysed by ribose 5-phosphate isomerase B: MBM09_01740.
- L-Selenocysteine <=> L-Alanine + Hydrogen selenide. L-Selenocysteine + Reduced acceptor <=> Hydrogen selenide + L-Alanine + Acceptor (R03599, EC 4.4.1.16). Catalysed by cysteine desulfurase / selenocysteine lyase: MBM09_02970.
- Glutaminyl-tRNA <=> L-Glutamine. ATP + L-Glutamine + tRNA(Gln) <=> AMP + Diphosphate + Glutaminyl-tRNA (R03652, EC 6.1.1.18). Catalysed by glutaminyl-tRNA synthetase: MBM09_01780.
- 2-Dehydro-3-deoxy-L-fuconate <=> L-Fuconate. L-Fuconate <=> 2-Dehydro-3-deoxy-L-fuconate + H2O (R03688, EC 4.2.1.68). Catalysed by L-fuconate dehydratase: MBM09_08940.
- Glutaminyl-tRNA <=> L-Glutamyl-tRNA(Gln). Glutaminyl-tRNA + L-Glutamate + Orthophosphate + ADP <=> L-Glutamyl-tRNA(Gln) + L-Glutamine + ATP + H2O (R03905, EC 6.3.5.7). Catalysed by aspartyl-tRNA(Asn)/glutamyl-tRNA(Gln) amidotransferase subunit A: MBM09_04720.
- 3'-CMP <=> Cytidine. 3'-CMP + H2O <=> Cytidine + Orthophosphate (R02370, EC 3.1.3.6). Catalysed by 5'/3'-nucleotidase: surE.
- Globoside <=> alpha-D-Galactosyl-(1->4)-beta-D-galactosyl-(1->4)-beta-D-glucosyl-(1<->1)-ceramide. alpha-D-Galactosyl-(1->4)-beta-D-galactosyl-(1->4)-beta-D-glucosyl-(1<->1)-ceramide + N-Acetyl-D-galactosamine <=> Globoside + H2O (R04184, EC 3.2.1.52). Catalysed by hexosaminidase: MBM09_13010.
- alpha-D-Galactosyl-(1->4)-beta-D-galactosyl-(1->4)-beta-D-glucosyl-(1<->1)-ceramide <=> Lactosylceramide. alpha-D-Galactosyl-(1->4)-beta-D-galactosyl-(1->4)-beta-D-glucosyl-(1<->1)-ceramide + H2O <=> D-Galactose + Lactosylceramide (R03618, EC 3.2.1.22). Catalysed by alpha-galactosidase: MBM09_07760.
- N-Acetyl-D-galactosaminyl-(N-acetylneuraminyl)-D-galactosyl-D-glucosylceramide <=> GM3. N-Acetyl-D-galactosaminyl-(N-acetylneuraminyl)-D-galactosyl-D-glucosylceramide + H2O <=> GM3 + N-Acetyl-D-galactosamine (R04586, EC 3.2.1.52). Catalysed by hexosaminidase: MBM09_13010.
- 5-Hydroxyindoleacetaldehyde <=> 5-Hydroxyindoleacetate. 5-Hydroxyindoleacetaldehyde + NAD+ + H2O <=> 5-Hydroxyindoleacetate + H+ + NADH (R04903, EC 1.2.1.3). Catalysed by aldehyde dehydrogenase (NAD+): MBM09_08535.
- L-Selenocystathionine <=> Selenohomocysteine. L-Selenocystathionine + H2O <=> Selenohomocysteine + Ammonia + Pyruvate (R04941, EC 4.4.1.13). Catalysed by cysteine-S-conjugate beta-lyase: MBM09_02635.
- Selenohomocysteine <=> L-Selenomethionine. Selenohomocysteine + 5-Methyltetrahydropteroyltri-L-glutamate <=> L-Selenomethionine + Tetrahydropteroyltri-L-glutamate (R09365, EC 2.1.1.13). Catalysed by 5-methyltetrahydrofolate--homocysteine methyltransferase: metH, MBM09_15370.
- L-Selenomethionine <=> Methaneselenol. L-Selenomethionine + H2O <=> Methaneselenol + Ammonia + 2-Oxobutanoate (R04770, EC 4.4.1.11). Catalysed by methionine-gamma-lyase: MBM09_08495.
- L-Selenomethionine <=> Selenomethionyl-tRNA(Met). ATP + L-Selenomethionine + tRNA(Met) <=> AMP + Diphosphate + Selenomethionyl-tRNA(Met) (R04773, EC 6.1.1.10). Catalysed by methionyl-tRNA synthetase: metG (MBM09_02410).
- D-Urobilinogen <=> Bilirubin beta-diglucuronide. Bilirubin beta-diglucuronide + 2 H2O + 3 Reduced acceptor <=> D-Urobilinogen + 2 D-Glucuronate + 3 Acceptor (R04979, EC 3.2.1.31). Catalysed by beta-glucuronidase: MBM09_09595.
- GA2 <=> Lactosylceramide. GA2 + H2O <=> Lactosylceramide + N-Acetyl-D-galactosamine (R03492, EC 3.2.1.52). Catalysed by hexosaminidase: MBM09_13010.
- Guanosine 3'-phosphate <=> Guanosine. Guanosine 3'-phosphate + H2O <=> Guanosine + Orthophosphate (R02148, EC 3.1.3.6). Catalysed by 5'/3'-nucleotidase: surE.
- trans-3-Chloroacrylic acid <=> trans-3-Chloroallyl aldehyde. trans-3-Chloroallyl aldehyde + H2O <=> trans-3-Chloroacrylic acid + 2 H+ (R05237, EC 1.2.1.3). Catalysed by aldehyde dehydrogenase (NAD+): MBM09_08535.
- cis-3-Chloroacrylic acid <=> cis-3-Chloroallyl aldehyde. cis-3-Chloroallyl aldehyde + H2O <=> cis-3-Chloroacrylic acid + 2 H+ (R05238, EC 1.2.1.3). Catalysed by aldehyde dehydrogenase (NAD+): MBM09_08535.
- Chloroacetic acid <=> Chloroacetaldehyde. Chloroacetaldehyde + NAD+ + H2O <=> Chloroacetic acid + NADH + H+ (R05286, EC 1.2.1.3). Catalysed by aldehyde dehydrogenase (NAD+): MBM09_08535.
- Chloroacetic acid <=> Glycolate. Chloroacetic acid + H2O <=> Glycolate + Hydrochloric acid (R05287, EC 3.8.1.2). Catalysed by 2-haloacid dehalogenase: MBM09_10370.
- cis-2-Chloro-4-carboxymethylenebut-2-en-1,4-olide <=> 2-Chloromaleylacetate. cis-2-Chloro-4-carboxymethylenebut-2-en-1,4-olide + H2O <=> 2-Chloromaleylacetate (R05511, EC 3.1.1.45). Catalysed by carboxymethylenebutenolidase: MBM09_04300.
- L-Allothreonine <=> Glycine. L-Allothreonine <=> Glycine + Acetaldehyde (R06171, EC 4.1.2.48). Catalysed by threonine aldolase: MBM09_10350.
- (6Z,9Z,12Z)-Octadecatrienoic acid <=> Linoleate. Linoleate + 2 Reduced ferredoxin + Oxygen + 2 H+ <=> (6Z,9Z,12Z)-Octadecatrienoic acid + 2 Oxidized ferredoxin + 2 H2O (R07063, EC 1.14.19.46). Catalysed by sn-1 linoleoyl-lipid 6-desaturase: MBM09_05465.
- 4-Fluoromuconolactone <=> 2-Maleylacetate. 4-Fluoromuconolactone + H2O <=> 2-Maleylacetate + Hydrofluoric acid (R08121, EC 3.1.1.45). Catalysed by carboxymethylenebutenolidase: MBM09_04300.
- Linamarin <=> Acetone cyanohydrin. Linamarin + H2O <=> Acetone cyanohydrin + beta-D-Glucose (R10040, EC 3.2.1.21). Catalysed by beta-glucosidase: MBM09_06855, bglX, MBM09_08550, MBM09_08920; beta-glucosidase: MBM09_07830.
- (S)-2-Aminobutanoate <=> 2-Oxobutanoate. (S)-2-Aminobutanoate + 2-Oxoglutarate <=> 2-Oxobutanoate + L-Glutamate (R10991, EC 2.6.1.42). Catalysed by branched-chain amino acid aminotransferase: MBM09_11970, MBM09_12590.
- gamma-L-Glutamyl-L-2-aminobutyrate <=> Ophthalmate. ATP + gamma-L-Glutamyl-L-2-aminobutyrate + Glycine <=> ADP + Orthophosphate + Ophthalmate (R10994, EC 6.3.2.3). Catalysed by glutathione synthase: gshB.
- H. pylori KDO2-lipid IVA <=> Stearoyl-KDO2-lipid IVA. Octadecanoyl-[acyl-carrier protein] + H. pylori KDO2-lipid IVA <=> Stearoyl-KDO2-lipid IVA + Acyl-carrier protein (R12193, EC 2.3.1.-). Catalysed by Kdo2-lipid IVA lauroyltransferase/acyltransferase: MBM09_09170.
- Daidzin <=> Daidzein. Daidzin + H2O <=> Daidzein + beta-D-Glucose (R13051, EC 3.2.1.21). Catalysed by beta-glucosidase: MBM09_06855, bglX, MBM09_08550, MBM09_08920; beta-glucosidase: MBM09_07830.
- beta-L-Fucopyranose <=> L-Fucono-1,5-lactone. beta-L-Fucopyranose + NADP+ <=> L-Fucono-1,5-lactone + NADPH + H+ (R13105, EC 1.1.1.435). Catalysed by L-fucose dehydrogenase: MBM09_08965.
- Acyl-[acyl-carrier protein] + Malonyl-[acyl-carrier protein] <=> 3-Oxoacyl-[acyl-carrier protein] + CO2 + Acyl-carrier protein (R02768, EC 2.3.1.179). Catalysed by 3-oxoacyl-[acyl-carrier-protein] synthase II: fabF.

## Other genes on the map
- MBM09_13420: c-type cytochrome [K00406]
- MBM09_13415: CcoQ/FixQ family Cbb3-type cytochrome c oxidase assembly chaperone [K00407]
- atpB (MBM09_02075): F0F1 ATP synthase subunit A [K02108]
- MBM09_02085: F0F1 ATP synthase subunit B [K02109]
- atpE (MBM09_02080): ATP synthase F0 subunit C [K02110]
- atpA (MBM09_02095): F0F1 ATP synthase subunit alpha [K02111; EC 7.1.2.2, 7.2.2.1]
- atpD (MBM09_02735): F0F1 ATP synthase subunit beta [K02112; EC 7.1.2.2, 7.2.2.1]
- atpH (MBM09_02090): ATP synthase F1 subunit delta [K02113]
- MBM09_02730: F0F1 ATP synthase subunit epsilon [K02114]
- atpG (MBM09_02105): ATP synthase F1 subunit gamma [K02115]
- MBM09_00230: cbb3-type cytochrome c oxidase subunit I [K02274; EC 7.1.1.9]
- MBM09_00235: cytochrome c oxidase subunit II [K02275; EC 7.1.1.9]
- MBM09_00145: cytochrome c oxidase subunit 3 [K02276; EC 7.1.1.9]
- MBM09_00150: heme-copper oxidase subunit III [K02276; EC 7.1.1.9]
- MBM09_01965: hypothetical protein [K02847; EC 2.4.99.26]
- MBM09_05215: transpeptidase family protein [K03587; EC 3.4.16.4]
- MBM09_07670: NAD(P)/FAD-dependent oxidoreductase [K03885; EC 1.6.5.9]
- MBM09_02215: transglycosylase domain-containing protein [K05366; EC 2.4.99.28, 3.4.16.4]
- pbpC (MBM09_01195): penicillin-binding protein 1C [K05367; EC 2.4.99.28]
- mrdA (MBM09_15190): penicillin-binding protein 2 [K05515; EC 3.4.16.4]
- MBM09_01370: D-alanyl-D-alanine carboxypeptidase [K07259; EC 3.4.16.4, 3.4.21.-]
- ccoN (MBM09_13410): cytochrome-c oxidase, cbb3-type subunit I [K15862; EC 7.1.1.9]
- MBM09_06810: VCBS repeat-containing protein [K21162]
- MBM09_07090: VCBS repeat-containing protein [K21162]
- MBM09_14230: VCBS repeat-containing protein [K21162]
- MBM09_14235: VCBS repeat-containing protein [K21162]

## Modules complete in this genome
- Lysine biosynthesis, DAP aminotransferase pathway, aspartate => lysine (M00527)
- Valine/isoleucine biosynthesis, pyruvate => valine / 2-oxobutanoate => isoleucine (M00019)
- Serine biosynthesis, glycerate-3P => serine (M00020)
- Tryptophan biosynthesis, chorismate => tryptophan (M00023)
- C10-C20 isoprenoid biosynthesis, bacteria (M00364)
- Histidine biosynthesis, PRPP => histidine (M00026)
- Methionine degradation (M00035)
- De novo purine biosynthesis, PRPP + glutamine => IMP (M00048)
- Adenine ribonucleotide biosynthesis, IMP => ADP,ATP (M00049)
- Guanine ribonucleotide biosynthesis, IMP => GDP,GTP (M00050)
- Pyrimidine ribonucleotide biosynthesis, UMP => UDP/UTP,CDP/CTP (M00052)
- Cytochrome c oxidase, cbb3-type (M00156)
- Deoxyribonucleotide biosynthesis, ADP/GDP/CDP/UDP => dATP/dGTP/dCTP/dUTP (M00053)
- beta-Oxidation, acyl-CoA synthesis (M00086)
- CMP-KDO biosynthesis, ribulose-5P => CMP-KDO (M00063)
- C1-unit interconversion, prokaryotes (M00140)
- Histidine degradation, histidine => N-formiminoglutamate => glutamate (M00045)
- Citrate cycle, first carbon oxidation, oxaloacetate => 2-oxoglutarate (M00010)
- Citrate cycle, second carbon oxidation, 2-oxoglutarate => oxaloacetate (M00011)
- Glyoxylate cycle (M00012)
- Glycolysis, core module involving three-carbon compounds (M00002)
- Gluconeogenesis, oxaloacetate => fructose-6P (M00003)
- PRPP biosynthesis, ribose-5P => PRPP (M00005)
- NAD biosynthesis, aspartate => quinolinate => NAD (M00115)
- Pentose phosphate pathway, non-oxidative phase, fructose-6P => ribose-5P (M00007)
- Citrate cycle (TCA cycle, Krebs cycle) (M00009)
- Proline biosynthesis, glutamate => proline (M00015)
- Threonine biosynthesis, aspartate => homoserine => threonine (M00018)
- Coenzyme A biosynthesis, pantothenate => CoA (M00120)
- Heme biosynthesis, plants and bacteria, glutamate => heme (M00121)
- Lycopene biosynthesis, geranylgeranyl-PP => lycopene (M00097)
- Isoleucine biosynthesis, pyruvate => 2-oxobutanoate (M00535)
- Cytochrome c oxidase, prokaryotes (M00155)
- Glycine cleavage system (M00621)
- Galactose degradation, Leloir pathway, galactose => alpha-D-glucose-1P (M00632)
- UDP-Gal biosynthesis, Gal => UDP-Gal (M00554)
- Isoleucine biosynthesis, threonine => 2-oxobutanoate => isoleucine (M00570)
- Galacturonate degradation, bacteria, galacturonate => pyruvate + glyceraldehyde-3P (M00631)
- F-type ATPase, prokaryotes and chloroplasts (M00157)
- Phosphate acetyltransferase-acetate kinase pathway, acetyl-CoA => acetate (M00579)
- Leucine biosynthesis, 2-oxoisovalerate => 2-oxoisocaproate (M00432)
- Fatty acid biosynthesis, initiation (M00082)
- Fatty acid biosynthesis, elongation (M00083)
- CAM (Crassulacean acid metabolism), dark (M00168)
- Pyruvate oxidation, pyruvate => acetyl-CoA (M00307)
- Phosphatidylethanolamine (PE) biosynthesis, PA => PS => PE (M00093)
- CAM (Crassulacean acid metabolism), light (M00169)
- dTDP-L-Rha biosynthesis, Glc-1P => dTDP-L-Rha (M00793)
- Glycogen biosynthesis, glucose-1P => glycogen/starch (M00854)
- Lipoic acid biosynthesis, plants and bacteria, octanoyl-ACP => dihydrolipoyl-E2/H (M00881)
- Proline degradation, proline => glutamate (M00970)
- Proline metabolism (M00972)
- CDP-Abe biosynthesis, Glc-1P => CDP-Abe (M01030)
- UDP-GalNAcA biosynthesis, UDP-GlcNAc => UDP-GalNAcA (M01036)
- Zeaxanthin biosynthesis, lycopene => beta-carotene => zeaxanthin (M01045)
- GDP-Man biosynthesis, Fru-6P => GDP-Man (M01000)

## Related pathways
- Glycolysis / Gluconeogenesis; Citrate cycle (TCA cycle); Pentose phosphate pathway; Pentose and glucuronate interconversions; Fructose and mannose metabolism; Galactose metabolism; Ascorbate and aldarate metabolism; Fatty acid biosynthesis; Fatty acid degradation; Ubiquinone and other terpenoid-quinone biosynthesis; Oxidative phosphorylation; Arginine biosynthesis; Purine metabolism; Pyrimidine metabolism; Alanine, aspartate and glutamate metabolism; Glycine, serine and threonine metabolism; Monobactam biosynthesis; Cysteine and methionine metabolism; Valine, leucine and isoleucine degradation; Valine, leucine and isoleucine biosynthesis; Lysine biosynthesis; Lysine degradation; Arginine and proline metabolism; Carbapenem biosynthesis; Histidine metabolism; Tyrosine metabolism; Phenylalanine metabolism; Chlorocyclohexane and chlorobenzene degradation; Benzoate degradation; Fluorobenzoate degradation; Tryptophan metabolism; Phenylalanine, tyrosine and tryptophan biosynthesis; Novobiocin biosynthesis; beta-Alanine metabolism; Taurine and hypotaurine metabolism; Selenocompound metabolism; Cyanoamino acid metabolism; D-Amino acid metabolism; Glutathione metabolism; Starch and sucrose metabolism; Other glycan degradation; Amino sugar and nucleotide sugar metabolism; Streptomycin biosynthesis; Polyketide sugar unit biosynthesis; Acarbose and validamycin biosynthesis; Lipopolysaccharide biosynthesis; O-Antigen nucleotide sugar biosynthesis; Exopolysaccharide biosynthesis; Peptidoglycan biosynthesis; Teichoic acid biosynthesis; Glycerolipid metabolism; Glycerophospholipid metabolism; alpha-Linolenic acid metabolism; Sphingolipid metabolism; Pyruvate metabolism; Toluene degradation; Chloroalkane and chloroalkene degradation; Glyoxylate and dicarboxylate metabolism; Nitrotoluene degradation; Propanoate metabolism; Styrene degradation; Butanoate metabolism; C5-Branched dibasic acid metabolism; One carbon pool by folate; Methane metabolism; Carbon fixation by Calvin cycle; Other carbon fixation pathways; Thiamine metabolism; Riboflavin metabolism; Vitamin B6 metabolism; Nicotinate and nicotinamide metabolism; Pantothenate and CoA biosynthesis; Biotin metabolism; Lipoic acid metabolism; Folate biosynthesis; Porphyrin metabolism; Terpenoid backbone biosynthesis; Carotenoid biosynthesis; Pinene, camphor and geraniol degradation; Nitrogen metabolism; Sulfur metabolism; Degradation of flavonoids; Biosynthesis of various plant secondary metabolites; Biosynthesis of unsaturated fatty acids
